Path2Models BMID000000141842: Phenylpropanoid biosynthesis
Organism: Alkaliphilus metalliredigens (strain QYMF)
3 reactions and 2 genes.
The model assigns no subsystems; reactions are grouped by the KEGG pathway of their KEGG reaction, so a group may be only a fragment of its pathway. Arrows are two-way because the pipeline did not curate directions.

reaction | equation | compartment | EC | gene rule | PMID
MNXR15520_i: Donor:hydrogen-peroxide oxidoreductase | 4-hydroxycinnamyl alcohol <-> p-hydroxyphenyl lignin | intracellular | 1.11.1.21, 1.11.1.7 | Amet_1570 or Amet_3934 | -
MNXR15083_i: Donor:hydrogen-peroxide oxidoreductase | coniferol <-> guaiacyl lignin | intracellular | 1.11.1.21, 1.11.1.7 | Amet_1570 or Amet_3934 | -
MNXR35951_i: Donor:hydrogen-peroxide oxidoreductase | sinapyl alcohol <-> syringal lignin | intracellular | 1.11.1.21, 1.11.1.7 | Amet_1570 or Amet_3934 | -